One subsystem of AGORA2 Staphylococcus aureus subsp aureus CIGC340D, a genome-scale metabolic model of Staphylococcus aureus subsp aureus CIGC340D, version 2.01: 6 reactions and 6 genes.

1. D-Fructose 1-Phosphate D-Glyceraldehyde-3-Phosphate-Lyase, EC 4.1.2.13
   D-Fructose 1-phosphate ⇌ Dihydroxyacetone phosphate + D-Glyceraldehyde  (cytosol)
   Genes: DH43_RS16700

2. Hexokinase (D-Mannose:ATP), EC 2.7.1.1, 2.7.1.7
   ATP + D-Mannose → ADP + H+ + D-Mannose 6-phosphate  (cytosol)

3. Mannose-6-Phosphate Isomerase, EC 5.3.1.8
   D-Mannose 6-phosphate ⇌ D-Fructose 6-phosphate  (cytosol)
   Genes: DH43_RS06540 or DH43_RS16795

4. mannitol-1-phosphate 5-dehydrogenase, EC 1.1.1.17
   D-Mannitol 1-phosphate + NAD+ ⇌ D-Fructose 6-phosphate + H+ + NADH  (cytosol)
   Genes: DH43_RS16850

5. Phosphomannomutase, EC 5.4.2.8
   D-Mannose 1-phosphate ⇌ D-Mannose 6-phosphate  (cytosol)
   Genes: DH43_RS05800

6. Hexokinase (D-Fructose:ATP), EC 2.7.1.1, 2.7.1.4
   ATP + D-Fructose → ADP + D-Fructose 6-phosphate + H+  (cytosol)
   Genes: DH43_RS16265

Subsystem: Fructose and mannose metabolism